KBase model GCF_000725405.1: Nicotinate and nicotinamide metabolism
Organism: Dermacoccus nishinomiyaensis
13 reactions and 7 genes.
The model file names no subsystems; reactions are grouped by the subsystem or pathway that their identifiers have in BiGG, VMH, KEGG or MetaCyc, so a group may be only a fragment of its pathway.

reaction | equation | compartment | EC | gene rule | PMID
Nicotinamide ribonucleotide phosphohydrolase | H2O + Nicotinamide ribonucleotide → Phosphate + N-Ribosylnicotinamide | cytosol | 3.1.3.5 | HX89_RS02695 | -
N-Ribosylnicotinamide:orthophosphate ribosyltransferase | Phosphate + N-Ribosylnicotinamide ⇌ H+ + Nicotinamide + Ribose 1-phosphate | cytosol | 2.4.2.1 | HX89_RS10190 | -
Nicotinamide amidohydrolase | H2O + Nicotinamide → NH3 + Niacin | cytosol | 3.5.1.19, 3.5.1.4 | HX89_RS09610 | -
Nicotinate D-ribonucleoside:orthophosphate ribosyltransferase | Phosphate + Nicotinate D-ribonucleoside ⇌ H+ + Niacin + Ribose 1-phosphate | cytosol | 2.4.2.1 | HX89_RS10190 | -
Nicotinate D-ribonucleotide:diphosphate phosphoribosyltransferase | PPi + Nicotinate ribonucleotide ⇌ PRPP + Niacin | cytosol | 2.4.2.11 | HX89_RS09605 | -
Nicotinate-nucleotide:pyrophosphate phosphoribosyltransferase (carboxylating) | H+ + PRPP + Quinolinate → CO2 + PPi + Nicotinate ribonucleotide | cytosol | 2.4.2.19 | - | -
Nicotinate D-ribonucleotide phosphohydrolase | H2O + Nicotinate ribonucleotide → Phosphate + Nicotinate D-ribonucleoside | cytosol | 3.1.3.5 | HX89_RS02695 | -
ATP:nicotinamide-nucleotide adenylyltransferase | ATP + Nicotinate ribonucleotide ⇌ PPi + Deamido-NAD | cytosol | 2.7.7.1, 2.7.7.18 | HX89_RS09000 | -
Deamido-NAD+:L-glutamine amido-ligase (AMP-forming) | H2O + ATP + L-Glutamine + Deamido-NAD → NAD + PPi + AMP + L-Glutamate + 2 H+ | cytosol | 6.3.5.1 | HX89_RS13020 | -
deamido-NAD+:ammonia ligase (AMP-forming) | ATP + NH3 + Deamido-NAD → NAD + PPi + AMP + 2 H+ | cytosol | 6.3.1.5, 6.3.5.1 | HX89_RS13020 | -
ATP:NAD+ 2'-phosphotransferase | ATP + NAD ⇌ NADP + ADP + H+ | cytosol | 2.7.1.23 | HX89_RS08240 | -
L-aspartate:NADP+ oxidoreductase (deaminating) | NADP + L-Aspartate → NADPH + 2 H+ + Iminoaspartate | cytosol | 1.4.1.21 | - | -
glycerone phosphate:iminosuccinate alkyltransferase (cyclizing) | Glycerone-phosphate + Iminoaspartate → 2 H2O + Phosphate + Quinolinate | cytosol | 2.5.1.72 | - | -